One subsystem of Tepidimicrobiaceae_MAG_06_testmultiplegenomes (TheMEMOLab/SalmonMicrobialGenomeAtlas_SMGA), a genome-scale metabolic model of an organism or community that the file does not name: 91 reactions and 65 genes.

- 1,2-Diacyl-sn-glycerol (dioctadecanoyl, n-C18:0) [extracellular space] => 1,2-Diacyl-sn-glycerol (dioctadecanoyl, n-C18:0) [cytosol]. 1,2 diacylglycerol transport (extracellular to cytoplasm, n-C18:0), no gene assigned.
- Adenosylcobalamin [extracellular space] + ATP [cytosol] + H2O [cytosol] => Adenosylcobalamin [cytosol] + ADP [cytosol] + H+ [cytosol] + phosphate [cytosol]. Adenosylcobalamin transport via ABC system, encoded by Tepidimicrobiaceae_MAG_06__testmultiplegenomes.RAST.CDS.897 or Tepidimicrobiaceae_MAG_06__testmultiplegenomes.RAST.CDS.898 or Tepidimicrobiaceae_MAG_06__testmultiplegenomes.RAST.CDS.896.
- 2-Oxoglutarate [extracellular space] + H+ [extracellular space] <=> 2-Oxoglutarate [cytosol] + H+ [cytosol]. 2-oxoglutarate reversible transport via symport, no gene assigned.
- L-alanyl-L-aspartate [extracellular space] + ATP [cytosol] + H2O [cytosol] => ADP [cytosol] + L-alanyl-L-aspartate [cytosol] + H+ [cytosol] + phosphate [cytosol]. L-alanyl-L-aspartate transport via ABC system, encoded by Tepidimicrobiaceae_MAG_06__testmultiplegenomes.RAST.CDS.1874.
- L-alanyl-L-glutamine [extracellular space] + ATP [cytosol] + H2O [cytosol] => ADP [cytosol] + L-alanyl-L-glutamine [cytosol] + H+ [cytosol] + phosphate [cytosol]. L-alanyl-L-glutamine transport via ABC system, encoded by Tepidimicrobiaceae_MAG_06__testmultiplegenomes.RAST.CDS.1874.
- L-alanyl-L-glutamate [extracellular space] + ATP [cytosol] + H2O [cytosol] => ADP [cytosol] + L-alanyl-L-glutamate [cytosol] + H+ [cytosol] + phosphate [cytosol]. L-alanyl-L-glutamate transport via ABC system, encoded by Tepidimicrobiaceae_MAG_06__testmultiplegenomes.RAST.CDS.1874.
- L-alanylglycine [extracellular space] + ATP [cytosol] + H2O [cytosol] => ADP [cytosol] + L-alanylglycine [cytosol] + H+ [cytosol] + phosphate [cytosol]. L-alanylglycine transport via ABC system, encoded by Tepidimicrobiaceae_MAG_06__testmultiplegenomes.RAST.CDS.1874.
- L-alanyl-L-histidine [extracellular space] + ATP [cytosol] + H2O [cytosol] => ADP [cytosol] + L-alanyl-L-histidine [cytosol] + H+ [cytosol] + phosphate [cytosol]. L-alanyl-L-histidine transport via ABC system, encoded by Tepidimicrobiaceae_MAG_06__testmultiplegenomes.RAST.CDS.1874.
- L-alanyl-L-leucine [extracellular space] + ATP [cytosol] + H2O [cytosol] => ADP [cytosol] + L-alanyl-L-leucine [cytosol] + H+ [cytosol] + phosphate [cytosol]. L-alanyl-L-leucine transport via ABC system, encoded by Tepidimicrobiaceae_MAG_06__testmultiplegenomes.RAST.CDS.1874.
- L-alanyl-L-threonine [extracellular space] + ATP [cytosol] + H2O [cytosol] => ADP [cytosol] + L-alanyl-L-threonine [cytosol] + H+ [cytosol] + phosphate [cytosol]. L-alanyl-L-threonine transport via ABC system, encoded by Tepidimicrobiaceae_MAG_06__testmultiplegenomes.RAST.CDS.1874.
- S-Adenosyl-L-methionine [extracellular space] + H+ [extracellular space] => S-Adenosyl-L-methionine [cytosol] + H+ [cytosol]. S-adenosyl-L-methionine transport in via proton symport, no gene assigned.
- D-Arabinose [extracellular space] <=> D-Arabinose [cytosol]. D-arabinose reversible transport, no gene assigned.
- L-arginine [extracellular space] + H+ [extracellular space] => L-arginine [cytosol] + H+ [cytosol]. L arginine transport in via proton symport, no gene assigned.
- L-arginine [extracellular space] + Ornithine [cytosol] <=> L-arginine [cytosol] + Ornithine [extracellular space]. Y+Lat2 Utilized Transport, encoded by Tepidimicrobiaceae_MAG_06__testmultiplegenomes.RAST.CDS.911 or Tepidimicrobiaceae_MAG_06__testmultiplegenomes.RAST.CDS.32 or Tepidimicrobiaceae_MAG_06__testmultiplegenomes.RAST.CDS.853.
- Arsenobetaine [extracellular space] + H+ [extracellular space] <=> Arsenobetaine [cytosol] + H+ [cytosol]. arsenobetaine transport in via proton symport, encoded by Tepidimicrobiaceae_MAG_06__testmultiplegenomes.RAST.CDS.329.
- L-aspartate [extracellular space] + H+ [extracellular space] <=> L-aspartate [cytosol] + H+ [cytosol]. L-aspartate reversible transport via proton symport, encoded by Tepidimicrobiaceae_MAG_06__testmultiplegenomes.RAST.CDS.1194.
- ATP [cytosol] + Biotin [extracellular space] + H2O [cytosol] => ADP [cytosol] + Biotin [cytosol] + H+ [cytosol] + phosphate [cytosol]. Biotin transport via ABC system, encoded by Tepidimicrobiaceae_MAG_06__testmultiplegenomes.RAST.CDS.1274 or Tepidimicrobiaceae_MAG_06__testmultiplegenomes.RAST.CDS.633.
- calcium(2+) [extracellular space] + H+ [cytosol] => calcium(2+) [cytosol] + H+ [extracellular space]. Calcium transport via proton antiport, irreversible, no gene assigned.
- ATP [cytosol] + Cob(I)alamin [extracellular space] + H2O [cytosol] => ADP [cytosol] + Cob(I)alamin [cytosol] + H+ [cytosol] + phosphate [cytosol]. Cob(1)alamin transport via ABC system (EC 3.6.3.33), encoded by Tepidimicrobiaceae_MAG_06__testmultiplegenomes.RAST.CDS.898 or Tepidimicrobiaceae_MAG_06__testmultiplegenomes.RAST.CDS.897 or Tepidimicrobiaceae_MAG_06__testmultiplegenomes.RAST.CDS.896.
- ATP [cytosol] + Cadmium [cytosol] + H2O [cytosol] => ADP [cytosol] + Cadmium [extracellular space] + H+ [cytosol] + phosphate [cytosol]. cadmium transport out via ABC system (EC 3.6.3.3, 3.6.3.46), encoded by Tepidimicrobiaceae_MAG_06__testmultiplegenomes.RAST.CDS.1184.
- ATP [cytosol] + L-cysteinylglycine [extracellular space] + H2O [cytosol] => ADP [cytosol] + L-cysteinylglycine [cytosol] + H+ [cytosol] + phosphate [cytosol]. L-cysteinylglycine transport via ABC system, encoded by Tepidimicrobiaceae_MAG_06__testmultiplegenomes.RAST.CDS.1874.
- 2 Chloride [extracellular space] + H+ [cytosol] <=> 2 Chloride [cytosol] + H+ [extracellular space]. Chloride/proton antiport, no gene assigned.
- CO2 [extracellular space] <=> CO2 [cytosol]. CO2 Transporter via Diffusion, no gene assigned.
- Co2+ [extracellular space] + H+ [cytosol] <=> Co2+ [cytosol] + H+ [extracellular space]. cobalt transport out via proton antiporter, no gene assigned.
- chromate [cytosol] + H+ [extracellular space] <=> chromate [extracellular space] + H+ [cytosol]. chromate transport out via proton antiport, encoded by Tepidimicrobiaceae_MAG_06__testmultiplegenomes.RAST.CDS.440 or Tepidimicrobiaceae_MAG_06__testmultiplegenomes.RAST.CDS.439.
- meso-2,6-Diaminoheptanedioate [extracellular space] + ATP [cytosol] + H2O [cytosol] => meso-2,6-Diaminoheptanedioate [cytosol] + ADP [cytosol] + H+ [cytosol] + phosphate [cytosol]. M-diaminopimelic acid ABC transport, no gene assigned.
- Fe2+ [extracellular space] => Fe2+ [cytosol]. Transport of Iron (Fe2+), encoded by Tepidimicrobiaceae_MAG_06__testmultiplegenomes.RAST.CDS.1186.
- ATP [cytosol] + Fe3+ [extracellular space] + H2O [cytosol] => ADP [cytosol] + Fe3+ [cytosol] + H+ [cytosol] + phosphate [cytosol]. iron (III) transport via ABC system (EC 3.6.3.30), no gene assigned.
- Folate [extracellular space] + H+ [extracellular space] <=> Folate [cytosol] + H+ [cytosol]. Folate Transport via Proton Symport, no gene assigned.
- Fumarate [extracellular space] + H+ [extracellular space] <=> Fumarate [cytosol] + H+ [cytosol]. fumarate reversible transport via symport, encoded by Tepidimicrobiaceae_MAG_06__testmultiplegenomes.RAST.CDS.1251.
- D-glucose [extracellular space] + Phosphoenolpyruvate [cytosol] => D-Glucose 6-phosphate [cytosol] + Pyruvate [cytosol]. D-glucose transport via PEP:Pyr PTS, encoded by Tepidimicrobiaceae_MAG_06__testmultiplegenomes.RAST.CDS.487.
- L-glutamate [extracellular space] + H+ [extracellular space] <=> L-glutamate [cytosol] + H+ [cytosol]. L-glutamate transport via proton symport, reversible, encoded by Tepidimicrobiaceae_MAG_06__testmultiplegenomes.RAST.CDS.1194.
- ATP [cytosol] + Glycyl-L-asparagine [extracellular space] + H2O [cytosol] => ADP [cytosol] + Glycyl-L-asparagine [cytosol] + H+ [cytosol] + phosphate [cytosol]. Glycyl-L-asparagine transport via ABC system, encoded by Tepidimicrobiaceae_MAG_06__testmultiplegenomes.RAST.CDS.1874.
- ATP [cytosol] + Glycyl-L-aspartate [extracellular space] + H2O [cytosol] => ADP [cytosol] + Glycyl-L-aspartate [cytosol] + H+ [cytosol] + phosphate [cytosol]. Glycyl-L-aspartate transport via ABC system, encoded by Tepidimicrobiaceae_MAG_06__testmultiplegenomes.RAST.CDS.1874.
- glycine betaine [extracellular space] + H+ [extracellular space] <=> glycine betaine [cytosol] + H+ [cytosol]. Glycine betaine transport via proton symport, reversible, encoded by Tepidimicrobiaceae_MAG_06__testmultiplegenomes.RAST.CDS.329.
- ATP [cytosol] + Gly-Cys [extracellular space] + H2O [cytosol] => ADP [cytosol] + Gly-Cys [cytosol] + H+ [cytosol] + phosphate [cytosol]. Gly-Cys ABC transporter, encoded by (Tepidimicrobiaceae_MAG_06__testmultiplegenomes.RAST.CDS.480 or Tepidimicrobiaceae_MAG_06__testmultiplegenomes.RAST.CDS.1903 or Tepidimicrobiaceae_MAG_06__testmultiplegenomes.RAST.CDS.1333) or Tepidimicrobiaceae_MAG_06__testmultiplegenomes.RAST.CDS.1874 or (Tepidimicrobiaceae_MAG_06__testmultiplegenomes.RAST.CDS.1904 or Tepidimicrobiaceae_MAG_06__testmultiplegenomes.RAST.CDS.1332 or Tepidimicrobiaceae_MAG_06__testmultiplegenomes.RAST.CDS.481).
- ATP [cytosol] + Glycyl-L-glutamine [extracellular space] + H2O [cytosol] => ADP [cytosol] + Glycyl-L-glutamine [cytosol] + H+ [cytosol] + phosphate [cytosol]. Glycyl-L-glutamine transport via ABC system, encoded by Tepidimicrobiaceae_MAG_06__testmultiplegenomes.RAST.CDS.1874.
- ATP [cytosol] + Glycyl-L-glutamate [extracellular space] + H2O [cytosol] => ADP [cytosol] + Glycyl-L-glutamate [cytosol] + H+ [cytosol] + phosphate [cytosol]. Glycyl-L-glutamate transport via ABC system, encoded by Tepidimicrobiaceae_MAG_06__testmultiplegenomes.RAST.CDS.1874.
- Glycylleucine [extracellular space] + H+ [extracellular space] => Glycylleucine [cytosol] + H+ [cytosol]. Transport of Glycylleucine by the Apical Pept1 Amino Acid Transporters, encoded by Tepidimicrobiaceae_MAG_06__testmultiplegenomes.RAST.CDS.1874.
- ATP [cytosol] + Glycyl-L-methionine [extracellular space] + H2O [cytosol] => ADP [cytosol] + Glycyl-L-methionine [cytosol] + H+ [cytosol] + phosphate [cytosol]. Glycyl-L-methionine transport via ABC system, encoded by Tepidimicrobiaceae_MAG_06__testmultiplegenomes.RAST.CDS.1874.
- ATP [cytosol] + Glycylphenylalanine [extracellular space] + H2O [cytosol] => ADP [cytosol] + Glycylphenylalanine [cytosol] + H+ [cytosol] + phosphate [cytosol]. Glycyl-L-phenylalanine transport via ABC system, encoded by Tepidimicrobiaceae_MAG_06__testmultiplegenomes.RAST.CDS.1874.
- ATP [cytosol] + Glycylproline [extracellular space] + H2O [cytosol] => ADP [cytosol] + Glycylproline [cytosol] + H+ [cytosol] + phosphate [cytosol]. Glycyl-L-proline transport via ABC system, encoded by Tepidimicrobiaceae_MAG_06__testmultiplegenomes.RAST.CDS.1874.
- ATP [cytosol] + Glycyl-L-tyrosine [extracellular space] + H2O [cytosol] => ADP [cytosol] + Glycyl-L-tyrosine [cytosol] + H+ [cytosol] + phosphate [cytosol]. Glycyl-L-tyrosine transport via ABC system, encoded by Tepidimicrobiaceae_MAG_06__testmultiplegenomes.RAST.CDS.1874.
- Glycine [extracellular space] + Sodium [extracellular space] <=> Glycine [cytosol] + Sodium [cytosol]. glycine reversible transport via sodium symport, encoded by Tepidimicrobiaceae_MAG_06__testmultiplegenomes.RAST.CDS.118.
- H2O [extracellular space] <=> H2O [cytosol]. H2O Transport via Diffusion, no gene assigned.
- ATP [cytosol] + H2O [cytosol] + Protoheme [extracellular space] => ADP [cytosol] + H+ [cytosol] + Protoheme [cytosol] + phosphate [cytosol]. Heme transport via ABC system (EC 3.6.3.41), no gene assigned.
- ATP [cytosol] + H2O [cytosol] + Hg2+ [cytosol] => ADP [cytosol] + H+ [cytosol] + Hg2+ [extracellular space] + phosphate [cytosol]. Mercury (Hg+2) ABC transporter, encoded by Tepidimicrobiaceae_MAG_06__testmultiplegenomes.RAST.CDS.1184.
- H+ [extracellular space] + L-histidine [extracellular space] <=> H+ [cytosol] + L-histidine [cytosol]. L-histidine reversible transport via proton symport, no gene assigned.
- ATP [cytosol] + H2O [cytosol] + L-isoleucine [extracellular space] => ADP [cytosol] + H+ [cytosol] + L-isoleucine [cytosol] + phosphate [cytosol]. L-isoleucine transport via ABC system, encoded by Tepidimicrobiaceae_MAG_06__testmultiplegenomes.RAST.CDS.625.
- potassium [extracellular space] <=> potassium [cytosol]. potassium transport via uniport reversible (facilitated diffusion), no gene assigned.
- H+ [extracellular space] + potassium [extracellular space] => H+ [cytosol] + potassium [cytosol]. potassium irreversible transport  via proton symport, encoded by Tepidimicrobiaceae_MAG_06__testmultiplegenomes.RAST.CDS.610 or Tepidimicrobiaceae_MAG_06__testmultiplegenomes.RAST.CDS.609.
- ATP [cytosol] + H2O [cytosol] + L-leucine [extracellular space] => ADP [cytosol] + H+ [cytosol] + L-leucine [cytosol] + phosphate [cytosol]. L-leucine transport via ABC system, encoded by Tepidimicrobiaceae_MAG_06__testmultiplegenomes.RAST.CDS.625.
- H+ [extracellular space] + L-lysine [cytosol] <=> H+ [cytosol] + L-lysine [extracellular space]. L-lysine transport out via proton antiport reversible, encoded by Tepidimicrobiaceae_MAG_06__testmultiplegenomes.RAST.CDS.1224.
- H+ [extracellular space] + D-Malate [extracellular space] <=> H+ [cytosol] + D-Malate [cytosol]. D-malate reversible transport via proton symport, encoded by Tepidimicrobiaceae_MAG_06__testmultiplegenomes.RAST.CDS.1251.
- ATP [cytosol] + H2O [cytosol] + L-methionyl-L-alanine [extracellular space] => ADP [cytosol] + H+ [cytosol] + L-methionyl-L-alanine [cytosol] + phosphate [cytosol]. L-methionyl-L-alanine transport via ABC system, encoded by Tepidimicrobiaceae_MAG_06__testmultiplegenomes.RAST.CDS.1874.
- ATP [cytosol] + H2O [cytosol] + D-Methionine [extracellular space] => ADP [cytosol] + H+ [cytosol] + D-Methionine [cytosol] + phosphate [cytosol]. D-methionine transport via ABC system, encoded by Tepidimicrobiaceae_MAG_06__testmultiplegenomes.RAST.CDS.1230 and Tepidimicrobiaceae_MAG_06__testmultiplegenomes.RAST.CDS.1229.
- ATP [cytosol] + H2O [cytosol] + L-Methionine Sulfoxide [extracellular space] => ADP [cytosol] + H+ [cytosol] + L-Methionine Sulfoxide [cytosol] + phosphate [cytosol]. L-methionine S-oxide transport via ABC system, encoded by Tepidimicrobiaceae_MAG_06__testmultiplegenomes.RAST.CDS.1230 and Tepidimicrobiaceae_MAG_06__testmultiplegenomes.RAST.CDS.1229.
- ATP [cytosol] + H2O [cytosol] + L-methionine-R-sulfoxide [extracellular space] => ADP [cytosol] + H+ [cytosol] + L-methionine-R-sulfoxide [cytosol] + phosphate [cytosol]. L-methionine R-oxide transport via ABC system, encoded by Tepidimicrobiaceae_MAG_06__testmultiplegenomes.RAST.CDS.1229 and Tepidimicrobiaceae_MAG_06__testmultiplegenomes.RAST.CDS.1230.
- ATP [cytosol] + H2O [cytosol] + L-methionine [extracellular space] => ADP [cytosol] + H+ [cytosol] + L-methionine [cytosol] + phosphate [cytosol]. L-methionine transport via ABC system, encoded by (Tepidimicrobiaceae_MAG_06__testmultiplegenomes.RAST.CDS.1229 and Tepidimicrobiaceae_MAG_06__testmultiplegenomes.RAST.CDS.1230) or Tepidimicrobiaceae_MAG_06__testmultiplegenomes.RAST.CDS.1231.
- H+ [extracellular space] + L-methionine [extracellular space] <=> H+ [cytosol] + L-methionine [cytosol]. L-methionine reversible transport via proton symport, no gene assigned.
- ATP [cytosol] + H2O [cytosol] + magnesium [extracellular space] => ADP [cytosol] + H+ [cytosol] + magnesium [cytosol] + phosphate [cytosol]. magnesium transport via ABC system (EC 3.6.3.2), no gene assigned.
- ATP [cytosol] + H2O [cytosol] + Mn2+ [extracellular space] => ADP [cytosol] + H+ [cytosol] + Mn2+ [cytosol] + phosphate [cytosol]. manganese transport via ABC system (EC 3.6.3.35), encoded by Tepidimicrobiaceae_MAG_06__testmultiplegenomes.RAST.CDS.644 and Tepidimicrobiaceae_MAG_06__testmultiplegenomes.RAST.CDS.642 and Tepidimicrobiaceae_MAG_06__testmultiplegenomes.RAST.CDS.643 and Tepidimicrobiaceae_MAG_06__testmultiplegenomes.RAST.CDS.645.
- Nicotinate [extracellular space] => Nicotinate [cytosol]. Uptake of Nicotinic Acid, no gene assigned.
- H+ [extracellular space] + Sodium [cytosol] <=> H+ [cytosol] + Sodium [extracellular space]. Sodium Proton Antiporter (H:Na Is 1:1), encoded by ((Tepidimicrobiaceae_MAG_06__testmultiplegenomes.RAST.CDS.406 or Tepidimicrobiaceae_MAG_06__testmultiplegenomes.RAST.CDS.809 or Tepidimicrobiaceae_MAG_06__testmultiplegenomes.RAST.CDS.127) and Tepidimicrobiaceae_MAG_06__testmultiplegenomes.RAST.CDS.15) or Tepidimicrobiaceae_MAG_06__testmultiplegenomes.RAST.CDS.15 or Tepidimicrobiaceae_MAG_06__testmultiplegenomes.RAST.CDS.390 or (Tepidimicrobiaceae_MAG_06__testmultiplegenomes.RAST.CDS.1368 or Tepidimicrobiaceae_MAG_06__testmultiplegenomes.RAST.CDS.729) or Tepidimicrobiaceae_MAG_06__testmultiplegenomes.RAST.CDS.917.
- Ammonium [extracellular space] <=> Ammonium [cytosol]. Transport of Ammonium ion, no gene assigned.
- ATP [cytosol] + H2O [cytosol] + nickel [extracellular space] => ADP [cytosol] + H+ [cytosol] + nickel [cytosol] + phosphate [cytosol]. nickel transport via ABC system (EC 3.6.3.24), encoded by Tepidimicrobiaceae_MAG_06__testmultiplegenomes.RAST.CDS.1901.
- O2 [extracellular space] => O2 [cytosol]. O2 transport in via diffusion, no gene assigned.
- ATP [cytosol] + H2O [cytosol] + Lead [cytosol] => ADP [cytosol] + H+ [cytosol] + Lead [extracellular space] + phosphate [cytosol]. Lead (Pb+2) ABC transporter, encoded by Tepidimicrobiaceae_MAG_06__testmultiplegenomes.RAST.CDS.1184.
- H+ [extracellular space] + L-phenylalanine [extracellular space] <=> H+ [cytosol] + L-phenylalanine [cytosol]. L-phenylalanine reversible transport via proton symport, no gene assigned.
- ATP [cytosol] + H2O [cytosol] + phosphate [extracellular space] => ADP [cytosol] + H+ [cytosol] + 2 phosphate [cytosol]. phosphate transport via ABC system (EC 3.6.3.27), encoded by Tepidimicrobiaceae_MAG_06__testmultiplegenomes.RAST.CDS.1543 or Tepidimicrobiaceae_MAG_06__testmultiplegenomes.RAST.CDS.1544 or Tepidimicrobiaceae_MAG_06__testmultiplegenomes.RAST.CDS.1546 or (Tepidimicrobiaceae_MAG_06__testmultiplegenomes.RAST.CDS.1803 or Tepidimicrobiaceae_MAG_06__testmultiplegenomes.RAST.CDS.631 or Tepidimicrobiaceae_MAG_06__testmultiplegenomes.RAST.CDS.1802) or Tepidimicrobiaceae_MAG_06__testmultiplegenomes.RAST.CDS.1545.
- 3 Sodium [extracellular space] + phosphate [extracellular space] => 3 Sodium [cytosol] + phosphate [cytosol]. PIt7ir, encoded by Tepidimicrobiaceae_MAG_06__testmultiplegenomes.RAST.CDS.1307.
- H+ [extracellular space] + (R)-Pantothenate [extracellular space] <=> H+ [cytosol] + (R)-Pantothenate [cytosol]. Pantothenate reversible transport via proton symport, no gene assigned.
- ATP [cytosol] + H2O [cytosol] + Putrescine [extracellular space] => ADP [cytosol] + H+ [cytosol] + phosphate [cytosol] + Putrescine [cytosol]. Putrescine-ABC transport (EC 3.6.3.31), encoded by Tepidimicrobiaceae_MAG_06__testmultiplegenomes.RAST.CDS.144 or (Tepidimicrobiaceae_MAG_06__testmultiplegenomes.RAST.CDS.4 or Tepidimicrobiaceae_MAG_06__testmultiplegenomes.RAST.CDS.143) or Tepidimicrobiaceae_MAG_06__testmultiplegenomes.RAST.CDS.146 or Tepidimicrobiaceae_MAG_06__testmultiplegenomes.RAST.CDS.145.
- Pyridoxal [extracellular space] <=> Pyridoxal [cytosol]. Transport of Pyridoxal, no gene assigned.
- H+ [extracellular space] + Riboflavin [extracellular space] <=> H+ [cytosol] + Riboflavin [cytosol]. riboflavin transport in via proton symport reversible, encoded by Tepidimicrobiaceae_MAG_06__testmultiplegenomes.RAST.CDS.226.
- H+ [extracellular space] + L-serine [extracellular space] <=> H+ [cytosol] + L-serine [cytosol]. L-serine reversible transport via proton symport, no gene assigned.
- H+ [extracellular space] + sulfate [extracellular space] <=> H+ [cytosol] + sulfate [cytosol]. sulfate transport in via proton symport, no gene assigned.
- ATP [cytosol] + H2O [cytosol] + Spermidine [extracellular space] => ADP [cytosol] + H+ [cytosol] + phosphate [cytosol] + Spermidine [cytosol]. spermidine transport via ABC system (EC 3.6.3.31), encoded by Tepidimicrobiaceae_MAG_06__testmultiplegenomes.RAST.CDS.144 or (Tepidimicrobiaceae_MAG_06__testmultiplegenomes.RAST.CDS.4 or Tepidimicrobiaceae_MAG_06__testmultiplegenomes.RAST.CDS.143) or Tepidimicrobiaceae_MAG_06__testmultiplegenomes.RAST.CDS.146 or Tepidimicrobiaceae_MAG_06__testmultiplegenomes.RAST.CDS.145.
- H+ [extracellular space] + Succinate [extracellular space] <=> H+ [cytosol] + Succinate [cytosol]. succinate transport via proton symport, no gene assigned.
- H+ [extracellular space] + Thymidine [extracellular space] <=> H+ [cytosol] + Thymidine [cytosol]. Thymidine Transport in via Proton Symport Reversible, no gene assigned.
- H+ [cytosol] + Thiamin [extracellular space] <=> H+ [extracellular space] + Thiamin [cytosol]. Thiamine Transport in via Proton Antiport, no gene assigned.
- H+ [extracellular space] + L-threonine [extracellular space] <=> H+ [cytosol] + L-threonine [cytosol]. L-threonine reversible transport via proton symport, no gene assigned.
- H+ [extracellular space] + L-tryptophan [extracellular space] <=> H+ [cytosol] + L-tryptophan [cytosol]. L-tryptophan reversible transport via proton symport, no gene assigned.
- H+ [extracellular space] + tetradecanoate (n-C14:0) [extracellular space] => H+ [cytosol] + tetradecanoate (n-C14:0) [cytosol]. Tetradecanoate transport via proton symport, no gene assigned.
- H+ [extracellular space] + uracil [extracellular space] => H+ [cytosol] + uracil [cytosol]. uracil transport in via proton symport, encoded by Tepidimicrobiaceae_MAG_06__testmultiplegenomes.RAST.CDS.1248.
- ATP [cytosol] + H2O [cytosol] + L-valine [extracellular space] => ADP [cytosol] + H+ [cytosol] + phosphate [cytosol] + L-valine [cytosol]. L-valine transport via ABC system, encoded by Tepidimicrobiaceae_MAG_06__testmultiplegenomes.RAST.CDS.625.
- H+ [extracellular space] + Xanthine [extracellular space] => H+ [cytosol] + Xanthine [cytosol]. xanthine transport in via proton symport, encoded by Tepidimicrobiaceae_MAG_06__testmultiplegenomes.RAST.CDS.273.
- ATP [cytosol] + H2O [cytosol] + Zinc [extracellular space] => ADP [cytosol] + H+ [cytosol] + phosphate [cytosol] + Zinc [cytosol]. zinc transport via ABC system (EC 3.6.3.5), encoded by Tepidimicrobiaceae_MAG_06__testmultiplegenomes.RAST.CDS.149 or (Tepidimicrobiaceae_MAG_06__testmultiplegenomes.RAST.CDS.151 and Tepidimicrobiaceae_MAG_06__testmultiplegenomes.RAST.CDS.150).
- L-glutamate [extracellular space] + Sodium [extracellular space] => L-glutamate [cytosol] + Sodium [cytosol]. Major Facilitator (Mfs) Tcdb:2.A.18.6.3, encoded by Tepidimicrobiaceae_MAG_06__testmultiplegenomes.RAST.CDS.893 or Tepidimicrobiaceae_MAG_06__testmultiplegenomes.RAST.CDS.1194.
- ATP [cytosol] + Cu2+ [extracellular space] + H2O [cytosol] => ADP [cytosol] + Cu2+ [cytosol] + H+ [cytosol] + phosphate [cytosol]. Copper transport via ABC system (EC 3.6.3.4), encoded by Tepidimicrobiaceae_MAG_06__testmultiplegenomes.RAST.CDS.2050 or Tepidimicrobiaceae_MAG_06__testmultiplegenomes.RAST.CDS.1184.
- ATP [cytosol] + Cu2+ [cytosol] + H2O [cytosol] => ADP [cytosol] + Cu2+ [extracellular space] + H+ [cytosol] + phosphate [cytosol]. Copper export via ATPase (EC 3.6.3, 3.6.3.4), encoded by Tepidimicrobiaceae_MAG_06__testmultiplegenomes.RAST.CDS.2050 or Tepidimicrobiaceae_MAG_06__testmultiplegenomes.RAST.CDS.1184.

Subsystem: Transport, extracellular